Pantothenate and CoA Biosynthesis in Saccharomyces cerevisiae S288C
Subsystem of iMM904_NADcorrected_1127_MTHFDi (tlawrence3/Tasmanian-Devil), a genome-scale metabolic model of Saccharomyces cerevisiae S288C. It holds 14 reactions and 9 genes.

1. acyl carrier protein synthase mitochondrial (ACPSm), EC 3, 3.6.1.-
   Coenzyme_A + H2O -> 2 H + Pantetheine 4 phosphate + Adenosine 3 5 bisphosphate  (mitochondrion)
   Genes: PPT2

2. 2 dehydropantoate 2 reductase mitochondrial (DPRm), EC 1.1.1.169
   2_Dehydropantoate + H + Nicotinamide adenine dinucleotide phosphate reduced -> NADP+ + R Pantoate  (mitochondrion)
   Genes: ILV5

3. 3 methyl 2 oxobutanoate hydroxymethyltransferase (MOHMT), EC 2.1.2.11
   3 Methyl 2 oxobutanoate + H2O + 5 10 Methylenetetrahydrofolate -> 2_Dehydropantoate + 5 6 7 8 Tetrahydrofolate  (cytoplasm)
   Genes: ECM31

4. 2 dehydropantoate 2 reductase (DPR), EC 1.1.1.169
   2_Dehydropantoate + H + Nicotinamide adenine dinucleotide phosphate reduced -> NADP+ + R Pantoate  (cytoplasm)
   Genes: PAN5

5. pantothenate synthase (PANTS), EC 6.3.2.1
   beta_Alanine + ATP + R Pantoate -> AMP + H + R Pantothenate + Diphosphate  (cytoplasm)
   Genes: PAN6

6. pantothenate kinase (PNTK), EC 2.7.1.33
   ATP + R Pantothenate -> D 4 Phosphopantothenate + ADP + H  (cytoplasm)
   Genes: CAB1

7. phosphopantothenate cysteine ligase (PPNCL2), EC 6.3.2.5
   D 4 Phosphopantothenate + CTP + L_Cysteine -> N R 4 Phosphopantothenoyl L cysteine + CMP + H + Diphosphate  (cytoplasm)

8. phosphopantothenoylcysteine decarboxylase (PPCDC), EC 4.1.1.36
   N R 4 Phosphopantothenoyl L cysteine + H -> CO2 + Pantetheine 4 phosphate  (cytoplasm)

9. pantetheine phosphate adenylyltransferase (PTPATi), EC 2.7.7.3
   ATP + H + Pantetheine 4 phosphate -> Dephospho_CoA + Diphosphate  (cytoplasm)

10. dephospho CoA kinase (DPCOAK), EC 2.7.1.24
   ATP + Dephospho_CoA -> ADP + Coenzyme_A + H  (cytoplasm)

11. poylamine oxidase (POLYAO2), EC 1.5.3.16
   N1_Acetylspermine + H2O + O2 -> N1_Acetylspermidine + 3_Aminopropanal + Hydrogen_peroxide  (cytoplasm)
   Genes: FMS1

12. polyamine oxidase (POLYAO)
   N1_Acetylspermidine + H2O + O2 -> 3_Aminopropanal + N_Acetylputrescine + Hydrogen_peroxide  (cytoplasm)
   Genes: FMS1

13. aldehyde dehydrogenase 3 aminopropanal NAD (ALDD22x), EC 1.2.1, 1.2.1.19, 1.2.1.3
   3_Aminopropanal + H2O + NAD+ -> beta_Alanine + 2 H + Nicotinamide adenine dinucleotide reduced  (cytoplasm)
   Genes: ALD2 or ALD3

14. poylamine oxidase (POLYAO3), EC 1.5.3.16, 1.5.3.17
   H2O + O2 + Spermine -> 3_Aminopropanal + Hydrogen_peroxide + Spermidine  (cytoplasm)
   Genes: FMS1

Genes: PPT2, ALD2, ALD3, PAN5, ILV5, ECM31, PAN6, CAB1, FMS1